# De Novo Triacylglycerol Biosynthesis TG(20:3(8Z,11Z,14Z)/24:0/20:4(8Z,11Z,14Z,17Z)) (SMP0035245, PW036147)

Organism: Homo sapiens
Category: Metabolic

## Description
A triglyceride (TG, triacylglycerol, TAG, or triacylglyceride) is an ester derived from glycerol and three fatty acids. Triglycerides are the main constituents of body fat in humans and other animals, as well as vegetable fat. They are also present in the blood to enable the bidirectional transference of adipose fat and blood glucose from the liver, and are a major component of human skin oils. (Wikipedia) De novo biosynthesis of triglycerides is also known as the phosphatidic acid pathway, and it is mainly associated with the liver and adipose tissue. All membrane-localized enzymes are coloured dark green in the image. First, dihydroxyacetone phosphate (or glycerone phosphate) from glycolysis is used by the cytosolic enzyme glycerol-3-phosphate dehydrogenase [NAD(+)] to synthesize sn-glycerol 3-phosphate. Second, the mitochondrial outer membrane enzyme glycerol-3-phosphate acyltransferase esterifies an acyl-group to the sn-1 position of sn-glycerol 3-phosphate to form 1-acyl-sn-glycerol 3-phosphate (lysophosphatidic acid or LPA). The next three steps are localized to the endoplasmic reticulum membrane. The enzyme 1-acyl-sn-glycerol-3-phosphate acyltransferase converts LPA into phosphatidic acid (1,2-diacyl-sn-glycerol 3-phosphate) by esterifying an acyl-group to the sn-2 position of the glycerol backbone. Next, magnesium-dependent phosphatidate phosphatase catalyzes the conversion of phosphatidic acid into diacylglycerol. Last, the enzyme diacylglycerol O-acyltransferase synthesizes triacylglycerol from diacylglycerol and a fatty acyl-CoA.

## Proteins
Glycerol-3-phosphate acyltransferase 1, mitochondrial (GPAM, Q9HCL2); Glycerol-3-phosphate dehydrogenase [NAD(+)], cytoplasmic (GPD1, P21695); 1-acyl-sn-glycerol-3-phosphate acyltransferase alpha (AGPAT1, Q99943); Diacylglycerol O-acyltransferase 1 (DGAT1, O75907); Phosphatidate phosphatase LPIN1 (LPIN1, Q14693)

## Metabolites
Coenzyme A; DG(20:3(8Z,11Z,14Z)/24:0/0:0); Dihomo-gamma-Linolenoyl-CoA; Dihydroxyacetone phosphate; Eicosatetraenoyl-CoA; Glycerol 3-phosphate; Hydrogen Ion; LPA(20:3(8Z,11Z,14Z)/0:0); NAD; NADH; PA(20:3(8Z,11Z,14Z)/24:0); Phosphate; TG(20:3(8Z,11Z,14Z)/24:0/20:4(8Z,11Z,14Z,17Z)); Tetracosanoyl-CoA; Water

## Reactions
1. NADH + Dihydroxyacetone phosphate + Hydrogen Ion => NAD + Glycerol 3-phosphate; enzyme: Glycerol-3-phosphate dehydrogenase [NAD(+)], cytoplasmic (GPD1)
2. Dihomo-gamma-Linolenoyl-CoA + Glycerol 3-phosphate => Coenzyme A + LPA(20:3(8Z,11Z,14Z)/0:0); enzyme: Glycerol-3-phosphate acyltransferase 1, mitochondrial (GPAM)
3. Tetracosanoyl-CoA + LPA(20:3(8Z,11Z,14Z)/0:0) => Coenzyme A + PA(20:3(8Z,11Z,14Z)/24:0); enzyme: 1-acyl-sn-glycerol-3-phosphate acyltransferase alpha (AGPAT1)
4. Water + PA(20:3(8Z,11Z,14Z)/24:0) => DG(20:3(8Z,11Z,14Z)/24:0/0:0) + Phosphate; enzyme: Phosphatidate phosphatase LPIN1 (LPIN1)
5. DG(20:3(8Z,11Z,14Z)/24:0/0:0) + Eicosatetraenoyl-CoA => Coenzyme A + TG(20:3(8Z,11Z,14Z)/24:0/20:4(8Z,11Z,14Z,17Z)); enzyme: Diacylglycerol O-acyltransferase 1 (DGAT1)

## Linked pathways
Glycolysis via Dihydroxyacetone phosphate

## References
PMID 18238778, PMID 21873652, PMID 16214399, PMID 8944226, PMID 24549054, PMID 7772607, PMID 14702039, PMID 17974005